SRR9220096.asm1 (Gibbons-Lab/2021_microbiome_course_data): Transport (part 1 of 2)
Organism: an organism or community that the file does not name
163 reactions and 110 genes.
The model file names no subsystems; reactions are grouped by the subsystem or pathway that their identifiers have in BiGG, VMH, KEGG or MetaCyc, so a group may be only a fragment of its pathway.

1. 2  hydroxymethyl phenol transport inout via proton symport (2HXMPt6)
   2 Hydroxymethyl phenol [extracellular space] + H+ [extracellular space] <-> 2 Hydroxymethyl phenol [cytosol] + H+ [cytosol]
   MetaNetX MNXR94804

2. 2-Oxobutanoate transport (transport mechanism unknown - evidence from biolog data) (2OBUT_Et)
   2-Oxobutanoate [extracellular space] <-> 2-Oxobutanoate [cytosol]

3. 2 Phosphoglycolate transport inout via proton symport (2PGLYCt6)
   2-Phosphoglycolate [extracellular space] + H+ [extracellular space] <-> 2-Phosphoglycolate [cytosol] + H+ [cytosol]
   MetaNetX MNXR94822

4. 3 methylbutanoic acid transport H symport (3MBAt6)
   3 methylbutanoic acid [cytosol] + H+ [cytosol] <-> 3 methylbutanoic acid [extracellular space] + H+ [extracellular space]

5. MNXR68734 (4HBAt)
   4-Hydroxy-benzyl alcohol [extracellular space] <-> 4-Hydroxy-benzyl alcohol [cytosol]

6. Trans-4-Hydroxy-L-proline transport (transport mechanism unknown - evidence from biolog data) (4HPRO_LT_Et)
   Trans 4 Hydroxy L proline [extracellular space] <-> Trans 4 Hydroxy L proline [cytosol]

7. 5-Dehydro-D-gluconate transport (transport mechanism unknown - evidence from biolog data) (5DGLCN_Et)
   5-Dehydro-D-gluconate [extracellular space] <-> 5-Dehydro-D-gluconate [cytosol]

8. Acetoacetate transport (transport mechanism unknown - evidence from biolog data) (ACAC_Et)
   Acetoacetate [extracellular space] <-> Acetoacetate [cytosol]

9. N-Acetyl-D-glucosamine transport via PEP:Pyr PTS (ACGApts)
   N-Acetyl-D-glucosamine [extracellular space] + Phosphoenolpyruvate [cytosol] -> N-Acetyl-D-glucosamine 6-phosphate [cytosol] + Pyruvate [cytosol]
   Genes: k141_27_24 or k141_41_2 or (k141_41_2 and k141_73_10) or (k141_41_2 and k141_44_16 and k141_65_25 and k141_73_10)
   MetaNetX MNXR95253

10. Galactose transport via PTS (GALpts)
   D-Galactose [extracellular space] + Phosphoenolpyruvate [cytosol] <-> D-Galactose 6-phosphate [cytosol] + Pyruvate [cytosol]
   Genes: k141_41_2 and k141_63_40 and k141_63_42

11. Lactose transport via PEP:Pyr PTS (LACpts)
   Lactose [extracellular space] + Phosphoenolpyruvate [cytosol] <-> Lactose-6-phosphate [cytosol] + Pyruvate [cytosol]
   Genes: k141_63_40 and k141_63_42
   MetaNetX MNXR101001

12. Dipeptide transport via ABC system ala-gln (ALAGLNtr)
   Ala-Gln [extracellular space] + ATP [cytosol] + H2O [cytosol] -> ADP [cytosol] + Ala-Gln [cytosol] + H+ [cytosol] + Phosphate [cytosol]

13. Dipeptide transport via ABC system ala-gly (ALAGLYtr)
   L-alanylglycine [extracellular space] + ATP [cytosol] + H2O [cytosol] -> ADP [cytosol] + L-alanylglycine [cytosol] + H+ [cytosol] + Phosphate [cytosol]

14. Dipeptide transport via ABC system ala-his (ALAHIStr)
   Ala-His [extracellular space] + ATP [cytosol] + H2O [cytosol] -> ADP [cytosol] + Ala-His [cytosol] + H+ [cytosol] + Phosphate [cytosol]

15. Dipeptide transport via ABC system ala-leu (ALALEUt)
   Ala-Leu [extracellular space] + ATP [cytosol] + H2O [cytosol] -> ADP [cytosol] + Ala-Leu [cytosol] + H+ [cytosol] + Phosphate [cytosol]

16. Dipeptide transport via ABC system ala-thr (ALATHRtr)
   Ala-L-Thr-L [extracellular space] + ATP [cytosol] + H2O [cytosol] -> ADP [cytosol] + Ala-L-Thr-L [cytosol] + H+ [cytosol] + Phosphate [cytosol]

17. L-alanine transport via ABC system (ALAabc)
   L-Alanine [extracellular space] + ATP [cytosol] + H2O [cytosol] -> ADP [cytosol] + L-Alanine [cytosol] + H+ [cytosol] + Phosphate [cytosol]
   Genes: k141_45_92 or k141_60_50 or k141_74_27 or k141_74_28 or (k141_0_12 and k141_0_13 and k141_0_14 and k141_0_15)
   MetaNetX MNXR95703

18. Arbutin transport via PEPPyr PTS (ARBTpts)
   Arbutin [extracellular space] + Phosphoenolpyruvate [cytosol] -> Arbutin 6-phosphate [cytosol] + Pyruvate [cytosol]
   Genes: k141_41_2 or (k141_1_38 and k141_41_2) or (k141_41_2 and k141_72_86)
   Rhea 34943, 34944; MetaNetX MNXR95932

19. L-arabinose transport via ABC system (ARBabc), EC 3.6.3.17
   L-Arabinose [extracellular space] + ATP [cytosol] + H2O [cytosol] -> ADP [cytosol] + L-Arabinose [cytosol] + H+ [cytosol] + Phosphate [cytosol]
   Genes: k141_71_8
   MetaNetX MNXR95935

20. L-ascorbate transport via PEP:Pyr PTS (ASCBpts)
   L-Ascorbate [extracellular space] + Phosphoenolpyruvate [cytosol] -> L-ascorbate-6-phosphate [cytosol] + Pyruvate [cytosol]
   Genes: k141_41_2

21. L-aspartate transport via ABC system (ASPabc), EC 3.6.3.21
   L-Aspartate [extracellular space] + ATP [cytosol] + H2O [cytosol] -> ADP [cytosol] + L-Aspartate [cytosol] + H+ [cytosol] + Phosphate [cytosol]
   Genes: k141_45_92 or k141_60_50 or k141_74_27 or k141_74_28 or (k141_44_109 and k141_45_92) or (k141_74_27 and k141_74_28)
   Rhea 29039, 29040; MetaNetX MNXR96103

22. Biotin ABC transporter (BTNt)
   ATP [cytosol] + Biotin [extracellular space] + H2O [cytosol] -> ADP [cytosol] + Biotin [cytosol] + H+ [cytosol] + Phosphate [cytosol]
   Genes: k141_44_72

23. Benzaldehyde transport (BZALt)
   Benzaldehyde [cytosol] <-> Benzaldehyde [extracellular space]

24. Calcium efflux  via ABC system (CA2abc1), EC 3.6.3.8
   ATP [cytosol] + Calcium [cytosol] + H2O [cytosol] -> ADP [cytosol] + Calcium [extracellular space] + H+ [cytosol] + Phosphate [cytosol]
   Genes: k141_60_47
   Rhea 18105, 18106; MetaNetX MNXR96435

25. Cadmium transport out via ABC system (CD2abc1), EC 3.6.3.3, 3.6.3.46
   ATP [cytosol] + Cadmium [cytosol] + H2O [cytosol] -> ADP [cytosol] + Cadmium [extracellular space] + H+ [cytosol] + Phosphate [cytosol]
   Genes: k141_48_41
   Rhea 12132, 12133; MetaNetX MNXR96495

26. Choline transport via ABC system (CHLabc)
   ATP [cytosol] + Choline [extracellular space] + H2O [cytosol] -> ADP [cytosol] + Choline [cytosol] + H+ [cytosol] + Phosphate [cytosol]
   Genes: k141_0_13 or k141_12_3 or k141_1_1 or k141_44_25 or k141_72_119
   Rhea 38715, 38716; MetaNetX MNXR96691

27. Choline sulfate transport in via ABC system (CHOLSabc_1)
   ATP [cytosol] + Choline sulfate [extracellular space] + H2O [cytosol] -> ADP [cytosol] + Choline sulfate [cytosol] + H+ [cytosol] + Phosphate [cytosol]
   Genes: k141_1_1 or k141_44_25
   MetaNetX MNXR96706

28. L-carnitine transport via ABC system (CRNabc)
   ATP [cytosol] + L-Carnitine [extracellular space] + H2O [cytosol] -> ADP [cytosol] + L-Carnitine [cytosol] + H+ [cytosol] + Phosphate [cytosol]
   Genes: k141_1_1 or k141_44_25
   Rhea 38719, 38720; MetaNetX MNXR96905

29. L-cysteine transport via ABC system (CYSabc), EC 3.6.3.21
   ATP [cytosol] + L-Cysteine [extracellular space] + H2O [cytosol] -> ADP [cytosol] + L-Cysteine [cytosol] + H+ [cytosol] + Phosphate [cytosol]
   Genes: k141_45_92 or k141_60_50 or k141_74_27 or k141_74_28 or (k141_45_27 and k141_74_27)
   Rhea 29783, 29784; MetaNetX MNXR97025

30. Dodecanoate transport via proton symport (DDCAt2pp)
   Dodecanoate (n-C12:0) [periplasm] + H+ [periplasm] -> Dodecanoate (n-C12:0) [cytosol] + H+ [cytosol]
   MetaNetX MNXR97210

31. Dextrin transport in via proton symport (DEXTRINt2)
   Dextrin [extracellular space] + H+ [extracellular space] -> Dextrin [cytosol] + H+ [cytosol]
   MetaNetX MNXR97260

32. Dipeptide transport via ABC system  ala asp (DIPEPabc1)
   Ala L asp L [extracellular space] + ATP [cytosol] + H2O [cytosol] -> ADP [cytosol] + Ala L asp L [cytosol] + H+ [cytosol] + Phosphate [cytosol]
   Genes: k141_59_30 and k141_59_31 and k141_59_32
   Rhea 37263, 37264; MetaNetX MNXR97467

33. Dipeptide transport via ABC system  gly glu (DIPEPabc10)
   ATP [cytosol] + Gly glu L [extracellular space] + H2O [cytosol] -> ADP [cytosol] + Gly glu L [cytosol] + H+ [cytosol] + Phosphate [cytosol]
   Genes: k141_59_30 and k141_59_31 and k141_59_32
   MetaNetX MNXR97468

34. Dipeptide transport via ABC system  met ala (DIPEPabc12)
   ATP [cytosol] + H2O [cytosol] + Met L ala L C8H16N2O3S [extracellular space] -> ADP [cytosol] + H+ [cytosol] + Met L ala L C8H16N2O3S [cytosol] + Phosphate [cytosol]
   Genes: k141_59_30 and k141_59_31 and k141_59_32
   MetaNetX MNXR97470

35. Dipeptide transport via ABC system  gly asp (DIPEPabc13)
   ATP [cytosol] + Gly asp L [extracellular space] + H2O [cytosol] -> ADP [cytosol] + Gly asp L [cytosol] + H+ [cytosol] + Phosphate [cytosol]
   Genes: k141_59_30 and k141_59_31 and k141_59_32
   MetaNetX MNXR142734

36. Dipeptide transport via ABC system  gly pro L (DIPEPabc14)
   ATP [cytosol] + Gly pro L C7H12N2O3 [extracellular space] + H2O [cytosol] -> ADP [cytosol] + Gly pro L C7H12N2O3 [cytosol] + H+ [cytosol] + Phosphate [cytosol]
   Genes: k141_59_30 and k141_59_31 and k141_59_32
   MetaNetX MNXR97472

37. Dipeptide transport via ABC system  cgly (DIPEPabc15)
   ATP [cytosol] + Cys Gly [extracellular space] + H2O [cytosol] -> ADP [cytosol] + Cys Gly [cytosol] + H+ [cytosol] + Phosphate [cytosol]
   Genes: k141_59_30 and k141_59_31 and k141_59_32
   MetaNetX MNXR96656

38. Dipeptide transport via ABC system  ala glu (DIPEPabc3)
   Ala L glu L [extracellular space] + ATP [cytosol] + H2O [cytosol] -> ADP [cytosol] + Ala L glu L [cytosol] + H+ [cytosol] + Phosphate [cytosol]
   Genes: k141_59_30 and k141_59_31 and k141_59_32
   MetaNetX MNXR97474

39. Dipeptide transport via ABC system  gly asn (DIPEPabc8)
   ATP [cytosol] + Gly asn L [extracellular space] + H2O [cytosol] -> ADP [cytosol] + Gly asn L [cytosol] + H+ [cytosol] + Phosphate [cytosol]
   Genes: k141_59_30 and k141_59_31 and k141_59_32
   MetaNetX MNXR97479

40. 5-Deoxy-D-ribose transport by diffusion (DRIBtex_1)
   5'-deoxyribose [cytosol] -> 5'-deoxyribose [extracellular space]

41. S-methyl-5-thio-D-ribose 1-phosphate transport via diffusion (DRU1Ptex)
   5-Methylthio-5-deoxy-D-ribulose 1-phosphate [cytosol] -> 5-Methylthio-5-deoxy-D-ribulose 1-phosphate [extracellular space]

42. 1-deoxy-d-xyluose transport (DXYLUDtex)
   1-deoxy-D-xylulose [extracellular space] <-> 1-deoxy-D-xylulose [periplasm]
   Rhea 28446, 28447; MetaNetX MNXR97833

43. Iron (II) transport via ABC system (FE2abc)
   ATP [cytosol] + Fe2+ [extracellular space] + H2O [cytosol] -> ADP [cytosol] + Fe2+ [cytosol] + H+ [cytosol] + Phosphate [cytosol]
   Genes: k141_17_9 or k141_40_1 or k141_44_17 or k141_50_13 or (k141_17_8 and k141_17_9) or (k141_44_17 and k141_50_12)
   MetaNetX MNXR99504

44. Iron (III) transport via ABC system (FE3abc), EC 3.6.3.30
   ATP [cytosol] + Iron (Fe3+) [extracellular space] + H2O [cytosol] -> ADP [cytosol] + Iron (Fe3+) [cytosol] + H+ [cytosol] + Phosphate [cytosol]
   Genes: k141_17_8 or k141_17_9 or k141_21_7 or k141_26_47 or (k141_17_8 and k141_17_9) or (k141_17_8 and k141_72_119)
   Rhea 12332, 12333; MetaNetX MNXR99525

45. Iron  III  dicitrate transport via ABC system (FEDCabc)
   ATP [cytosol] + 2 Citrate [extracellular space] + Iron (Fe3+) [extracellular space] + H2O [cytosol] -> ADP [cytosol] + 2 Citrate [cytosol] + Iron (Fe3+) [cytosol] + H+ [cytosol] + Phosphate [cytosol]
   Genes: k141_17_8 or k141_17_9 or (k141_17_8 and k141_17_9) or (k141_17_8 and k141_30_30)
   MetaNetX MNXR99538

46. Formate transport in via proton symport (FORt2)
   Formate [extracellular space] + H+ [extracellular space] -> Formate [cytosol] + H+ [cytosol]
   Genes: k141_32_15
   MetaNetX MNXR99621

47. D-fructose transport via PEP:Pyr PTS (FRUpts)
   D-Fructose [extracellular space] + Phosphoenolpyruvate [cytosol] -> D-Fructose 1-phosphate [cytosol] + Pyruvate [cytosol]
   Genes: k141_41_4 or k141_45_87 or k141_72_55 or (k141_41_2 and k141_41_4) or (k141_41_2 and k141_72_53) or (k141_41_2 and k141_72_54) or (k141_41_2 and k141_72_55) or (k141_63_19 and k141_72_53) or (k141_47_1 and k141_64_3 and k141_64_4) or (k141_63_19 and k141_72_5 and k141_72_6) or (k141_72_53 and k141_72_55 and k141_72_6) or (k141_41_2 and k141_72_53 and k141_72_54 and k141_72_55)
   MetaNetX MNXR99661

48. D-galactonate transport via proton symport, reversible (GALCTNt2r)
   D-Galactonate [extracellular space] + H+ [extracellular space] -> D-Galactonate [cytosol] + H+ [cytosol]
   Genes: k141_27_27
   Rhea 29835, 29836; MetaNetX MNXR99960

49. D-Galactarate transport (transport mechanism unknown - evidence from biolog data) (GALCT_D_Et)
   D-Galactarate [extracellular space] <-> D-Galactarate [cytosol]

50. Galactitol transport via PEP:Pyr PTS (GALTpts)
   Galactitol [extracellular space] + Phosphoenolpyruvate [cytosol] -> Galactitol 1-phosphate [cytosol] + Pyruvate [cytosol]
   Genes: k141_35_35 or k141_41_2 or (k141_35_35 and k141_41_2)
   MetaNetX MNXR100018

51. D-Galacturonate transport (transport mechanism unknown - evidence from biolog data) (GALUR_Et)
   D-Galacturonate [extracellular space] <-> D-Galacturonate [cytosol]

52. D-glucosamine transport via PEP:Pyr PTS (GAMpts)
   D-Glucosamine [extracellular space] + Phosphoenolpyruvate [cytosol] -> D-Glucosamine 6-phosphate [cytosol] + Pyruvate [cytosol]
   Genes: k141_1_38 or k141_27_24 or k141_41_2 or k141_66_18 or (k141_41_2 and k141_44_16)
   MetaNetX MNXR100034

53. D gluconate transport via proton symport (GLCNt2ir)
   D Gluconate [extracellular space] + H+ [extracellular space] -> D Gluconate [cytosol] + H+ [cytosol]
   Genes: k141_50_39
   Rhea 28831, 28832; MetaNetX MNXR100209

54. D-gluconate transport via proton symport, reversible (GLCNt2r)
   D-Gluconate [extracellular space] + H+ [extracellular space] -> D-Gluconate [cytosol] + H+ [cytosol]
   Genes: k141_50_39
   Rhea 28831, 28832; MetaNetX MNXR100209

55. D-glucose transport via ABC system (GLCabc), EC 3.6.3.17
   ATP [cytosol] + D-Glucose [extracellular space] + H2O [cytosol] -> ADP [cytosol] + D-Glucose [cytosol] + H+ [cytosol] + Phosphate [cytosol]
   Genes: k141_71_7 or k141_71_9 or (k141_71_7 and k141_71_8)
   MetaNetX MNXR100236

56. D-glucose transport via PEP:Pyr PTS (GLCpts)
   D-Glucose [extracellular space] + Phosphoenolpyruvate [cytosol] -> D-Glucose 6-phosphate [cytosol] + Pyruvate [cytosol]
   Genes: k141_1_38 or k141_27_24 or (k141_41_2 and k141_72_53) or (k141_41_2 and k141_72_54) or (k141_41_2 and k141_72_55) or (k141_41_2 and k141_73_10) or (k141_72_86 and k141_73_10)
   MetaNetX MNXR100237

57. L-glutamine transport via ABC system (GLNabc), EC 3.6.3.21
   ATP [cytosol] + L-Glutamine [extracellular space] + H2O [cytosol] -> ADP [cytosol] + L-Glutamine [cytosol] + H+ [cytosol] + Phosphate [cytosol]
   Genes: k141_44_128 or k141_45_92 or k141_60_50 or k141_74_27 or k141_74_28 or (k141_45_27 and k141_7_5) or (k141_45_92 and k141_74_28) or (k141_44_106 and k141_44_109 and k141_7_5)
   Rhea 29895, 29896; MetaNetX MNXR100258

58. L-glutamate transport via ABC system (GLUabc), EC 3.6.3.21
   ATP [cytosol] + L-Glutamate [extracellular space] + H2O [cytosol] -> ADP [cytosol] + L-Glutamate [cytosol] + H+ [cytosol] + Phosphate [cytosol]
   Genes: k141_45_92 or k141_60_50 or k141_74_27 or k141_74_28 or (k141_44_109 and k141_45_92) or (k141_45_92 and k141_74_28) or (k141_74_27 and k141_74_28)
   Rhea 29035, 29036; MetaNetX MNXR100299

59. Glycine betaine transport via ABC system (GLYBabc)
   ATP [cytosol] + Glycine betaine [extracellular space] + H2O [cytosol] -> ADP [cytosol] + Glycine betaine [cytosol] + H+ [cytosol] + Phosphate [cytosol]
   Genes: k141_12_3 or k141_1_1 or k141_44_113 or k141_54_60 or k141_72_119
   Rhea 32783, 32784; MetaNetX MNXR100314

60. Sn-Glycerol 3-phosphate transport via ABC system (GLYC3Pabc), EC 3.6.3.20
   ATP [cytosol] + Glycerol 3-phosphate [extracellular space] + H2O [cytosol] -> ADP [cytosol] + Glycerol 3-phosphate [cytosol] + H+ [cytosol] + Phosphate [cytosol]
   Genes: k141_71_9 or (k141_71_7 and k141_71_9)
   Rhea 21668, 21669; MetaNetX MNXR100320

61. Gly-Cys ABC transporters (GLYCYSabc)
   ATP [cytosol] + Gly-Cys [extracellular space] + H2O [cytosol] -> ADP [cytosol] + Gly-Cys [cytosol] + Phosphate [cytosol]

62. Dipeptide transport via ABC system gly-gln (GLYGLNtr)
   ATP [cytosol] + Gly-Gln [extracellular space] + H2O [cytosol] -> ADP [cytosol] + Gly-Gln [cytosol] + H+ [cytosol] + Phosphate [cytosol]

63. Tripeptide transport (GLYGLYGLNtr)
   ATP [cytosol] + Glycine-glycine-glutamine tripeptide [extracellular space] + H2O [cytosol] -> ADP [cytosol] + Glycine-glycine-glutamine tripeptide [cytosol] + H+ [cytosol] + Phosphate [cytosol]

64. Gly-Leu ABC transporters (GLYLEUtr)
   ATP [cytosol] + Gly-Leu [extracellular space] + H2O [cytosol] -> ADP [cytosol] + Gly-Leu [cytosol] + Phosphate [cytosol]

65. Dipeptide transport via ABC system gly-met (GLYMETtr)
   ATP [cytosol] + Gly-Met [extracellular space] + H2O [cytosol] -> ADP [cytosol] + Gly-Met [cytosol] + H+ [cytosol] + Phosphate [cytosol]

66. Gly-Phe ABC transporters (GLYPHEtr)
   ATP [cytosol] + Gly-Phe [extracellular space] + H2O [cytosol] -> ADP [cytosol] + Gly-Phe [cytosol] + Phosphate [cytosol]

67. Gly-Try ABC transporters (GLYTYRabc)
   ATP [cytosol] + Gly-Tyr [extracellular space] + H2O [cytosol] -> ADP [cytosol] + Gly-Tyr [cytosol] + Phosphate [cytosol]

68. Glycine transport via ABC system (GLYabcpp)
   ATP [cytosol] + Glycine [periplasm] + H2O [cytosol] -> ADP [cytosol] + Glycine [cytosol] + H+ [cytosol] + Phosphate [cytosol]
   Genes: (k141_0_12 and k141_0_13 and k141_0_15) or (k141_44_108 and k141_7_5 and k141_7_7)
   MetaNetX MNXR100367

69. Glutathione transport (GTHRDt2_1)
   ATP [cytosol] + Reduced glutathione [extracellular space] + H2O [cytosol] -> ADP [cytosol] + Reduced glutathione [cytosol] + H+ [cytosol] + Phosphate [cytosol]
   Genes: k141_59_14 or k141_59_32 or (k141_45_27 and k141_74_27) or (k141_74_27 and k141_74_28)

70. H2s transport (diffusion) (H2St1)
   Hydrogen sulfide [cytosol] <-> Hydrogen sulfide [extracellular space]
   Genes: none (spontaneous)
   MetaNetX MNXR100494

71. Hydrogen transport (H2td)
   Hydrogen [cytosol] <-> Hydrogen [extracellular space]
   MetaNetX MNXR100495

72. Hexadecanoate transport via proton symport (HDCAt2pp)
   H+ [periplasm] + Hexadecanoate (n-C16:0) [periplasm] -> H+ [cytosol] + Hexadecanoate (n-C16:0) [cytosol]
   MetaNetX MNXR100583

73. Heme transport via ABC system (HEMEti), EC 3.6.3.41
   ATP [cytosol] + H2O [cytosol] + Protoheme [extracellular space] -> ADP [cytosol] + H+ [cytosol] + Protoheme [cytosol] + Phosphate [cytosol]
   Genes: k141_17_8 or k141_26_47
   Rhea 19261, 19262; MetaNetX MNXR100597

74. Hexanesulfonate transport via ABC system (HEXSabc)
   ATP [cytosol] + H2O [cytosol] + Hexanesulfonate [extracellular space] -> ADP [cytosol] + H+ [cytosol] + Hexanesulfonate [cytosol] + Phosphate [cytosol]
   Genes: k141_54_60
   MetaNetX MNXR100620

75. L-histidine transport via ABC system (HISabc), EC 3.6.3.21
   ATP [cytosol] + H2O [cytosol] + L-Histidine [extracellular space] -> ADP [cytosol] + H+ [cytosol] + L-Histidine [cytosol] + Phosphate [cytosol]
   Genes: k141_44_108 or k141_45_92 or k141_60_50 or k141_74_27 or k141_74_28
   Rhea 29891, 29892; MetaNetX MNXR100644

76. Hydroxymethl pyrimidine phosphate ABC transport (HMPPtr)
   4-Amino-5-hydroxymethyl-2-methylpyrimidine [extracellular space] + ATP [cytosol] + H2O [cytosol] -> 4-Amino-5-hydroxymethyl-2-methylpyrimidine [cytosol] + ADP [cytosol] + H+ [cytosol] + Phosphate [cytosol]
   Genes: k141_30_2

77. Hydroquinone transport inout via proton symport (HQNt6)
   H+ [extracellular space] + Hydroquinone [extracellular space] <-> H+ [cytosol] + Hydroquinone [cytosol]
   MetaNetX MNXR100703

78. L-isoleucine transport via ABC system (ILEabc)
   ATP [cytosol] + H2O [cytosol] + L-Isoleucine [extracellular space] -> ADP [cytosol] + H+ [cytosol] + L-Isoleucine [cytosol] + Phosphate [cytosol]
   Genes: k141_45_92 or k141_60_50 or k141_74_27 or k141_74_28 or (k141_0_12 and k141_0_13 and k141_0_14 and k141_0_15)
   Rhea 29819, 29820; MetaNetX MNXR100821

79. L isoleucine reversible transport via proton symport (ILEt2r)
   H+ [extracellular space] + L-Isoleucine [extracellular space] -> H+ [cytosol] + L-Isoleucine [cytosol]
   Genes: k141_21_2
   MetaNetX MNXR100822

80. Myo-Inositol transport (transport mechanism unknown - evidence from biolog data) (INOST_Et)
   Myo-Inositol [extracellular space] <-> Myo-Inositol [cytosol]

81. Inositol transport in via ABC transport (INSTabc)
   ATP [cytosol] + H2O [cytosol] + Myo-Inositol [extracellular space] -> ADP [cytosol] + H+ [cytosol] + Myo-Inositol [cytosol] + Phosphate [cytosol]
   Genes: k141_71_7
   MetaNetX MNXR100846

82. Lactose transport via ABC system (import) (LCTSabc)
   ATP [cytosol] + H2O [cytosol] + Lactose [extracellular space] -> ADP [cytosol] + H+ [cytosol] + Lactose [cytosol] + Phosphate [cytosol]
   Genes: k141_71_9 or (k141_71_8 and k141_71_9)
   MetaNetX MNXR101024

83. Cysteate transport via ABC system (LCYSTabc)
   L-Cysteate [extracellular space] + ATP [cytosol] + H2O [cytosol] -> L-Cysteate [cytosol] + ADP [cytosol] + H+ [cytosol] + Phosphate [cytosol]
   Genes: k141_54_60
   MetaNetX MNXR101033

84. L-leucine transport via ABC system (LEUabc)
   ATP [cytosol] + H2O [cytosol] + L-Leucine [extracellular space] -> ADP [cytosol] + H+ [cytosol] + L-Leucine [cytosol] + Phosphate [cytosol]
   Genes: k141_45_92 or k141_60_50 or k141_74_27 or k141_74_28 or (k141_0_12 and k141_0_13 and k141_0_14 and k141_0_15)
   Rhea 29807, 29808; MetaNetX MNXR101054